Selenoamino acid metabolism in Yersinia enterocolitica IP2222
Subsystem of AGORA2 Yersinia enterocolitica IP2222, a genome-scale metabolic model of Yersinia enterocolitica IP2222, version 2.01. It holds 4 reactions and 8 genes.

- H2O + selenomethionine <-> 2-Oxobutanoate + Methaneselenol + Ammonium in the cytosol. Cystathionine Gamma-Lyase (EC 4.4.1.1), encoded by YEPO36_RS06935.
- H2O + Se-Adenosylselenohomocysteine -> Adenosine + Selenohomocysteine in the cytosol. Se-Adenosylselenohomocysteine Hydrolase (EC 3.3.1.1), encoded by YEPO36_RS01755 or WP_019084162.1 or WP_019082371.1.
- Selenohomocysteine + L-serine -> H2O + Selenocystathionine in the cytosol. Selanocystathionine Beta-Synthase (EC 4.2.1.22), encoded by WP_019083476.1 or YEPO36_RS12365.
- ATP + H2O + Selenide -> AMP + phosphate + Selenophosphate in the cytosol. Selenophosphate Synthase (EC 2.7.9.3), encoded by YEPO36_RS09710 or WP_019084097.1.